Oxidative Phosphorylation in an organism or community that the file does not name
Subsystem of SRR9275104.asm1 (Gibbons-Lab/2021_microbiome_course_data), a genome-scale metabolic model of an organism or community that the file does not name. It holds 14 reactions and 15 genes.
The model file names no subsystems; reactions are grouped by the subsystem or pathway that their identifiers have in BiGG, VMH, KEGG or MetaCyc, so a group may be only a fragment of its pathway.

1. ATP synthase (four protons for one ATP) (periplasm) (ATPS4rpp), EC 3.6.3.14
   ADP [cytosol] + 4 H+ [periplasm] + Phosphate [cytosol] <=> ATP [cytosol] + H2O [cytosol] + 3 H+ [cytosol]
   Genes: (k141_29_69 and k141_29_70) or (k141_29_69 and k141_29_71) or (k141_29_69 and k141_29_70 and k141_29_71)

2. Calcium transport via ABC system (CA2abc), EC 3.6.3.8
   ATP [cytosol] + Calcium [extracellular space] + H2O [cytosol] => ADP [cytosol] + Calcium [cytosol] + H+ [cytosol] + Phosphate [cytosol]
   Genes: k141_19_6

3. Cytochrome oxidase bd (ubiquinol-8: 2 protons) (CYTBD)
   2 H+ [cytosol] + 0.5 O2 [cytosol] + Ubiquinol-8 [cytosol] => H2O [cytosol] + 2 H+ [extracellular space] + Ubiquinone-8 [cytosol]

4. NADH dehydrogenase (ubiquinone-8 ) (NADH5)
   H+ + NADH + Ubiquinone-8 => NAD+ + Ubiquinol-8  (cytosol)
   Genes: k141_23_18

5. NADPH Quinone Reductase (Ubiquinone-8) (NADPHQR2)
   H+ + NADPH + Ubiquinone-8 => NADP+ + Ubiquinol-8  (cytosol)
   Genes: k141_23_18

6. NADPH Quinone Reductase (Menaquinone-8) (NADPHQR3)
   H+ + Menaquinone 8 + NADPH => Menaquinol 8 + NADP+  (cytosol)
   Genes: k141_56_99

7. NAD transhydrogenase (NADTRHD), EC 1.6.1.1, 1.6.1.2, 1.6.1.3
   NAD+ + NADPH => NADH + NADP+  (cytosol)
   Genes: k141_56_72 or (k141_56_72 and k141_56_74) or (k141_56_72 and k141_56_73 and k141_56_74)

8. Polyphosphate kinase (PPK)
   ATP + Phosphate => ADP + Diphosphate  (cytosol)
   Genes: k141_26_22 or k141_30_197

9. Polyphosphate kinase (PPK2)
   ATP + Diphosphate => ADP + Inorganic triphosphate  (cytosol)
   Genes: k141_26_22 or k141_30_197

10. Succinate dehyrdogenase (SUCD4)
   FADH2 + Ubiquinone-8 => FAD + Ubiquinol-8  (cytosol)
   Genes: k141_30_206 and k141_30_207

11. Succinate dehydrogenase (irreversible) (SUCDi)
   Ubiquinone-8 + Succinate => Fumarate + Ubiquinol-8  (cytosol)
   Genes: k141_30_207 or (k141_30_206 and k141_30_207)

12. Tetrathionate Dehydrogenase ubiquinone 8  periplasm (TETDHpp3)
   Ubiquinol-8 [cytosol] + Tetrathionate [periplasm] => 2 H+ [periplasm] + Ubiquinone-8 [cytosol] + 2 Thiosulfate [periplasm]

13. NAD(P) transhydrogenase (periplasm) (THD2pp), EC 1.6.1.1
   2 H+ [periplasm] + NADH [cytosol] + NADP+ [cytosol] => 2 H+ [cytosol] + NAD+ [cytosol] + NADPH [cytosol]
   Genes: k141_56_72 and k141_56_74

14. Thioredoxin reductase (NADPH) (TRDR), EC 1.6.4.5, 1.8.1.9
   H+ + NADPH + Oxidized thioredoxin => NADP+ + Reduced thioredoxin  (cytosol)
   Genes: k141_0_13 or k141_32_13 or (k141_0_13 and k141_32_13)